28131.7 (emmamglass/Bacterial_Pathogens_GENRE_Database): Fructose and mannose metabolism
Organism: Prevotella intermedia
10 reactions and 15 genes.
The model file names no subsystems; reactions are grouped by the subsystem or pathway that their identifiers have in BiGG, VMH, KEGG or MetaCyc, so a group may be only a fragment of its pathway.
Identifiers like ful:C4N20_04100 are KEGG genes, often of other species, which seem to stand in for this genome's matching genes.

1. Mannose-1-Phosphate Guanylyltransferase (rxn33633_c), EC 2.7.7.13
   D-Mannose1-phosphate + GTP -> GDP-mannose + PPi  (cytosol)
   Genes: ful:C4N20_04100 or pet:PEIBARAKI_6548 or pit:PIN17_A0702 or pit:PIN17_A1440

2. GDP-D-mannose 4,6-dehydratase (rxn38114_c), EC 4.2.1.47
   GDP-mannose -> GDP-4-dehydro-D-rhamnose + H2O  (cytosol)
   Genes: pit:PIN17_A1441

3. GDP-L-fucose synthase (rxn32399_c), EC 1.1.1.271
   NADPH + H+ + GDP-4-dehydro-D-rhamnose <-> GDP-L-fucose + NADP  (cytosol)
   Genes: pit:PIN17_A1544

4. D-Allose-6-Phosphate Aldose-Ketose-Isomerase (rxn08113_c), EC 5.3.1.-
   D-Allose 6-phosphate <-> Allulose 6-phosphate  (cytosol)
   Genes: pit:PIN17_A1359

5. D-Mannose 6-phosphate 1,6-phosphomutase (rxn32754_c), EC 5.4.2.8
   D-Mannose1-phosphate <-> D-mannose-6-phosphate  (cytosol)
   Genes: lmf:LMOf2365_1901 or pit:PIN17_0458

6. D-mannose-6-phosphate aldose-ketose-isomerase (rxn32684_c), EC 5.3.1.8
   D-mannose-6-phosphate <-> 6-O-phosphonato-beta-D-fructofuranose  (cytosol)
   Genes: pit:PIN17_A1239 or nab:B1sIIB91_02610

7. Diphosphate:Beta-D-Fructose-6-Phosphate 1-Phosphotransferase (rxn15298_c), EC 2.7.1.90
   6-O-phosphonato-beta-D-fructofuranose + PPi <-> 1,6-di-O-phosphonato-beta-D-fructofuranose + Phosphate + H+  (cytosol)
   Genes: pit:PIN17_A1389

8. ATP:D-fructose 6-phosphotransferase (rxn32658_c), EC 2.7.1.1, 2.7.1.4
   ATP + D-Fructose <-> ADP + H+ + 6-O-phosphonato-beta-D-fructofuranose  (cytosol)
   Genes: pit:PIN17_A0136

9. D-Fructose 1-phosphate D-glyceraldehyde-3-phosphate-lyase (rxn38459_c), EC 4.1.2.13
   D-fructose-1-phosphate <-> D-Glyceraldehyde + Glycerone-phosphate  (cytosol)
   Genes: pit:PIN17_A1057

10. beta-D-Fructan fructohydrolase (rxn15088_c), EC 3.2.1.80
   Levan + H2O <-> D-Fructose  (cytosol)
   Genes: pit:PIN17_A0134

Genes: ful:C4N20_04100, pet:PEIBARAKI_6548, pit:PIN17_A0702, pit:PIN17_A1440, pit:PIN17_A1359, pit:PIN17_A1441, lmf:LMOf2365_1901, pit:PIN17_0458, pit:PIN17_A1389, pit:PIN17_A1057, pit:PIN17_A1239, nab:B1sIIB91_02610, pit:PIN17_A1544, pit:PIN17_A0134, pit:PIN17_A0136